MetaCyc:ketogenesis in an organism or community that the file does not name
Subsystem of Model Exported from COBRA Toolbox (emilpaulitz/PCM), a genome-scale metabolic model of an organism or community that the file does not name. It holds 3 reactions and 11 genes.

1. acetyl-CoA:acetyl-CoA C-acetyltransferase, EC 2.3.1.16, 2.3.1.9
   2 [FA0705] CoA 2:0 [Acetyl coenzyme A] + 4 H+, proton ⇌ CoA + Acetoacetyl-CoA  (chloroplast)
   Genes: lcl_NC_052392.1_prot_XP_008811276.2_1209 or lcl_NC_052392.1_prot_XP_026666348.2_1210 or lcl_NC_052397.1_prot_XP_008782420.1_206 or lcl_NC_052397.1_prot_XP_008782421.1_207
   Note: Evidence and GPR from Uniprot or BRENDA

2. acetyl-CoA:acetoacetyl-CoA C-acetyltransferase (thioester-hydrolysing, carboxymethyl-forming), EC 2.3.3.10
   H2O, water + [FA0705] CoA 2:0 [Acetyl coenzyme A] + Acetoacetyl-CoA → CoA + (S)-3-Hydroxy-3-methylglutaryl-CoA  (chloroplast)
   Genes: Potri.003G120300 or Potri.001G111700 or Potri.003G120400
   Note: Evidence and GPR from Uniprot or BRENDA

3. (S)-3-hydroxy-3-methylglutaryl-CoA acetoacetate-lyase (acetyl-CoA-forming), EC 4.1.3.4
   (S)-3-Hydroxy-3-methylglutaryl-CoA → [FA0705] CoA 2:0 [Acetyl coenzyme A] + 4 H+, proton + Acetoacetate  (chloroplast)
   Genes: Potri.001G274100 or Potri.009G068600 or Potri.006G036800 or Potri.016G035100
   Note: Evidence and GPR from Uniprot or BRENDA

Genes: lcl_NC_052392.1_prot_XP_008811276.2_1209, lcl_NC_052392.1_prot_XP_026666348.2_1210, lcl_NC_052397.1_prot_XP_008782420.1_206, lcl_NC_052397.1_prot_XP_008782421.1_207, Potri.001G274100, Potri.009G068600, Potri.006G036800, Potri.016G035100, Potri.003G120300, Potri.001G111700, Potri.003G120400